One subsystem of AGORA2 Helicobacter pylori HP250AFii, a genome-scale metabolic model of Helicobacter pylori HP250AFii, version 2.01: 4 reactions and 3 genes.
Reactions are grouped by the subsystem they have in other AGORA2 strains.

1. Dimethylallyltranstransferase, EC 2.5.1.1
   Dimethylallyl diphosphate + Isopentenyl diphosphate => Geranyl diphosphate + Diphosphate  (cytoplasm)
   Genes: HMPREF1438_RS04490 and unknown genes
   Rhea 22411; KEGG R01658; MetaNetX MNXR97512

2. Geranyltranstransferase, EC 2.5.1.10
   Geranyl diphosphate + Isopentenyl diphosphate => Farnesyl diphosphate + Diphosphate  (cytoplasm)
   Genes: unknown genes and HMPREF1438_RS04490) or HMPREF1438_RS04490
   Rhea 19364; KEGG R02003; MetaNetX MNXR99634

3. Farnesyltranstransferase (Trans, Trans, Cis-Geranylgeranyl Diphosphate-Generating), EC 2.5.1.-
   Farnesyl diphosphate + Isopentenyl diphosphate => Diphosphate + trans,trans,cis-Geranylgeranyl diphosphate  (cytoplasm)
   Genes: HMPREF1438_RS01355
   MetaNetX MNXR99666

4. Squalene epoxidase (nad[c])
   H+ + NADH + O2 + squalene => (S)-2,3-epoxysqualene + H2O + NAD+  (cytoplasm)
   Genes: WP_001949231.1
   MetaNetX MNXR4898

Subsystem: Cholesterol metabolism